EMBL GEMs Butyrivibrio proteoclasticus P18: Transport, Outer Membrane
Organism: Butyrivibrio proteoclasticus P18
6 reactions and 2 genes.
The model file names no subsystems; reactions are grouped by the subsystem or pathway that their identifiers have in BiGG, VMH, KEGG or MetaCyc, so a group may be only a fragment of its pathway.

1. Ketogluconate transport via diffusion  extracellular to periplasm (2DHGLCNtex)
   2-Dehydro-D-gluconate [extracellular space] <-> 2-Dehydro-D-gluconate [periplasm]

2. Fe-enterobactin transport via ton system (extracellular) (FEENTERtonex)
   Fe-enterobactin [extracellular space] + H+ [periplasm] -> H+ [cytosol] + Fe-enterobactin [periplasm]

3. Guanine transport via diffusion (extracellular to periplasm) (GUAtex)
   Guanine [extracellular space] <-> Guanine [periplasm]
   Genes: WP_074883556.1

4. 4-hydroxyphenylacetate transport via diffusion (extracellular to periplasm) (HPAtex)
   4-Hydroxyphenylacetate [extracellular space] <-> 4-Hydroxyphenylacetate [periplasm]
   Genes: WP_074891227.1

5. Salmochelin S4 Fe III transport via ton system extracellular (SALCHS4FEtonex)
   H+ [periplasm] + Salmochelin-S4-Fe-III [extracellular space] -> H+ [cytosol] + Salmochelin-S4-Fe-III [periplasm]

6. Toluene  outer membrane porin transport (TOLtex)
   Toluene [extracellular space] <-> Toluene [periplasm]
   Genes: WP_074883556.1

Genes: WP_074883556.1, WP_074891227.1